P2_D9 (Mvgnu/glyclact): Purine and Pyrimidine Biosynthesis
Organism: an organism or community that the file does not name
22 reactions and 26 genes.
The model file names no subsystems; reactions are grouped by the subsystem or pathway that their identifiers have in BiGG, VMH, KEGG or MetaCyc, so a group may be only a fragment of its pathway.

- L-Aspartate + Carbamoyl phosphate → N-Carbamoyl-L-aspartate + H+ + Phosphate in the cytosol. Aspartate carbamoyltransferase (EC 2.1.3.2), encoded by EIOIGFPH_00847. Rhea 20013, 20014; KEGG R01397; MetaNetX MNXR96080.
- (S)-Dihydroorotate + H2O ⇌ N-Carbamoyl-L-aspartate + H+ in the cytosol. Dihydroorotase (EC 3.5.2.3), encoded by EIOIGFPH_00846. Rhea 24296, 24297; KEGG R01993; MetaNetX MNXR97428.
- ATP + L-Glutamine + H2O + UTP → ADP + CTP + L-Glutamate + 2 H+ + Phosphate in the cytosol. CTP synthase (glutamine) (EC 6.3.4.2), encoded by EIOIGFPH_02833. Rhea 26426, 26427; KEGG R00573; MetaNetX MNXR96945.
- (S)-Dihydroorotate + O2 → Hydrogen peroxide + Orotate in the cytosol. Dihydoorotic acid dehydrogenase  irreversible (EC 1.3.99.11), encoded by EIOIGFPH_00842 and EIOIGFPH_00843. Rhea 15441, 15442; MetaNetX MNXR97426.
- Orotidine 5'-phosphate + Diphosphate ⇌ Orotate + 5-Phospho-alpha-D-ribose 1-diphosphate in the cytosol. Orotate phosphoribosyltransferase (EC 2.4.2.10), encoded by EIOIGFPH_00840. Rhea 10380, 10381; KEGG R01870; MetaNetX MNXR102231.
- L-Glutamine + H2O + 5-Phospho-alpha-D-ribose 1-diphosphate → L-Glutamate + Diphosphate + 5-Phospho-beta-D-ribosylamine in the cytosol. Glutamine phosphoribosyldiphosphate amidotransferase (EC 2.4.2.14), encoded by EIOIGFPH_02969. Rhea 14905, 14906; KEGG R01072; MetaNetX MNXR100287.
- ATP + Glycine + 5-Phospho-beta-D-ribosylamine ⇌ ADP + N1-(5-Phospho-D-ribosyl)glycinamide + H+ + Phosphate in the cytosol. Phosphoribosylglycinamide synthase (EC 6.3.4.13), encoded by EIOIGFPH_02973. KEGG R04144; MetaNetX MNXR103139.
- 10-Formyltetrahydrofolate + N1-(5-Phospho-D-ribosyl)glycinamide ⇌ N2-Formyl-N1-(5-phospho-D-ribosyl)glycinamide + H+ + 5,6,7,8-Tetrahydrofolate in the cytosol. Phosphoribosylglycinamide formyltransferase (EC 2.1.2.2), encoded by EIOIGFPH_02971. Rhea 15053, 15054; KEGG R04325; MetaNetX MNXR99623.
- ATP + N2-Formyl-N1-(5-phospho-D-ribosyl)glycinamide + L-Glutamine + H2O → ADP + 2-(Formamido)-N1-(5-phospho-D-ribosyl)acetamidine + L-Glutamate + 2 H+ + Phosphate in the cytosol. Phosphoribosylformylglycinamidine synthase (EC 6.3.5.3), encoded by EIOIGFPH_02210. Rhea 17129, 17130; MetaNetX MNXR138721.
- 10-Formyltetrahydrofolate + 5-Amino-1-(5-Phospho-D-ribosyl)imidazole-4-carboxamide ⇌ 5-Formamido-1-(5-phospho-D-ribosyl)imidazole-4-carboxamide + 5,6,7,8-Tetrahydrofolate in the cytosol. Phosphoribosylaminoimidazolecarboxamide formyltransferase (EC 2.1.2.3), encoded by EIOIGFPH_02972. Rhea 22192, 22193; KEGG R04560; MetaNetX MNXR95639.
- H2O + IMP ⇌ 5-Formamido-1-(5-phospho-D-ribosyl)imidazole-4-carboxamide in the cytosol. IMP cyclohydrolase (EC 2.1.2.3, 3.5.4.10), encoded by EIOIGFPH_02972. Rhea 18445, 18446; KEGG R01127; MetaNetX MNXR100783.
- ATP + Formate + N1-(5-Phospho-D-ribosyl)glycinamide → ADP + N2-Formyl-N1-(5-phospho-D-ribosyl)glycinamide + H+ + Phosphate in the cytosol. GAR transformylase-T (EC 2.1.2.-), encoded by EIOIGFPH_02294. Rhea 24829, 24830; KEGG R06974; MetaNetX MNXR100042.
- H+ + Orotidine 5'-phosphate → CO2 + UMP in the cytosol. Orotidine-5'-phosphate decarboxylase (EC 4.1.1.23), encoded by EIOIGFPH_00841. Rhea 11596, 11597; KEGG R00965; MetaNetX MNXR102190.
- 5-amino-1-(5-phospho-D-ribosyl)imidazole-4-carboxylate + L-Aspartate + ATP → (S)-2-[5-Amino-1-(5-phospho-D-ribosyl)imidazole-4-carboxamido]succinate + ADP + H+ + Phosphate in the cytosol. Phosphoribosylaminoimidazolesuccinocarboxamide synthase (EC 6.3.2.6), encoded by EIOIGFPH_02965. Rhea 22628, 22629; KEGG R04591; MetaNetX MNXR108987.
- (S)-2-[5-Amino-1-(5-phospho-D-ribosyl)imidazole-4-carboxamido]succinate ⇌ 5-Amino-1-(5-Phospho-D-ribosyl)imidazole-4-carboxamide + Fumarate in the cytosol. Adenylosuccinate lyase (EC 4.3.2.2), encoded by EIOIGFPH_02964. Rhea 23920, 23921; KEGG R04559; MetaNetX MNXR108966.
- N6-(1,2-Dicarboxyethyl)-AMP ⇌ AMP + Fumarate in the cytosol. Adenylsuccinate lyase (EC 4.3.2.2), encoded by EIOIGFPH_02964. Rhea 16853, 16854; KEGG R01083; MetaNetX MNXR95493.
- Alpha-D-Ribose 5-phosphate + Uracil ⇌ H2O + Pseudouridine 5 phosphate in the cytosol. YUMP synthetase, encoded by EIOIGFPH_02201 or (EIOIGFPH_00443 and EIOIGFPH_00852) or (EIOIGFPH_00716 and EIOIGFPH_03543). MetaNetX MNXR103310.
- L-Aspartate + GTP + IMP → N6-(1,2-Dicarboxyethyl)-AMP + GDP + 2 H+ + Phosphate in the cytosol. Adenylosuccinate synthase (EC 6.3.4.4), encoded by EIOIGFPH_01853. Rhea 15753, 15754; KEGG R01135; MetaNetX MNXR95495.
- DATP + GMP ⇌ DADP + GDP in the cytosol. Guanylate kinase  GMPdATP (EC 2.7.4.8), encoded by EIOIGFPH_00835. MetaNetX MNXR100145.
- GMP + 2 H+ + NADPH → IMP + NADP+ + Ammonium in the cytosol. GMP reductase (EC 1.7.1.7), encoded by EIOIGFPH_01416. Rhea 17185, 17186; KEGG R01134; MetaNetX MNXR100382.
- H2O + IMP + NAD+ → H+ + NADH + Xanthosine 5'-phosphate in the cytosol. IMP dehydrogenase (EC 1.1.1.205), encoded by EIOIGFPH_04175 or EIOIGFPH_04702. Rhea 11708, 11709; KEGG R01130; MetaNetX MNXR100830.
- ATP + L-Glutamine + H2O + Xanthosine 5'-phosphate → AMP + L-Glutamate + GMP + 2 H+ + Diphosphate in the cytosol. GMP synthase (EC 6.3.5.2), encoded by EIOIGFPH_03762. Rhea 11680, 11681; KEGG R01231; MetaNetX MNXR100384.